One subsystem of ModelinRefCondition_pre3a (SystemsBioinformatics/cbmpy), a genome-scale metabolic model of an organism or community that the file does not name: 5 reactions.
The model file names no subsystems; reactions are grouped by the subsystem or pathway that their identifiers have in BiGG, VMH, KEGG or MetaCyc, so a group may be only a fragment of its pathway.

- 2 H+ + 2 Reduced ferredoxin + Nitrate → H2O + 2 Oxidized ferredoxin + Nitric acid in the cytosol. ferredoxin-nitrate reductase (EC 1.7.7.2), no gene assigned.
- 8 H+ + 6 Reduced ferredoxin + Nitric acid → 2 H2O + Ammonium + 6 Oxidized ferredoxin in the cytosol. Ferredoxin-Nitrite Reductase (EC 1.7.7.1), no gene assigned.
- 3 H+ + Bicarbonate + Cyanate → 2 CO2 + Ammonium in the cytosol. Cyanate aminohydrolase (EC 4.2.1.104), no gene assigned.
- 2 H+ + 2-Oxoglutarate + L-Glutamine + 2 Reduced ferredoxin → 2 L-Glutamate + 2 Oxidized ferredoxin in the cytosol. L-glutamate_ferredoxin oxidoreductase (EC 1.4.7.1), no gene assigned.
- NADH + CO2 + Ammonium + 5,10-Methylenetetrahydrofolate → NAD+ + 5,6,7,8-Tetrahydrofolate + Glycine in the cytosol. glycine cleavage system, cytosol (EC 1.4.4.2, 1.8.1.4, 2.1.2.10), no gene assigned.

Subsystem: Nitrogen metabolism